Cardiolipin Biosynthesis CL(22:5(7Z,10Z,13Z,16Z,19Z)/16:1(9Z)/16:0/18:1(9Z)) (SMP0316992)

Organism: Mus musculus
Category: Metabolite Pathway / Metabolic

Description:
Cardiolipin (CL) is an important component of the inner mitochondrial membrane where it constitutes about 20% of the total lipid composition. It is essential for the optimal function of numerous enzymes that are involved in mitochondrial energy metabolism (Wikipedia). Cardiolipin biosynthesis occurs mainly in the mitochondria, but there also exists an alternative synthesis route for CDP-diacylglycerol that takes place in the endoplasmic reticulum. This second route may supplement this pathway. All membrane-localized enzymes are coloured dark green in the image. First, dihydroxyacetone phosphate (or glycerone phosphate) from glycolysis is used by the cytosolic enzyme glycerol-3-phosphate dehydrogenase [NAD(+)] to synthesize sn-glycerol 3-phosphate. Second, the mitochondrial outer membrane enzyme glycerol-3-phosphate acyltransferase esterifies an acyl-group to the sn-1 position of sn-glycerol 3-phosphate to form 1-acyl-sn-glycerol 3-phosphate (lysophosphatidic acid or LPA). Third, the enzyme 1-acyl-sn-glycerol-3-phosphate acyltransferase converts LPA into phosphatidic acid (PA or 1,2-diacyl-sn-glycerol 3-phosphate) by esterifying an acyl-group to the sn-2 position of the glycerol backbone. PA is then transferred to the inner mitochondrial membrane to continue cardiolipin synthesis. Fourth, magnesium-dependent phosphatidate cytidylyltransferase catalyzes the conversion of PA into CDP-diacylglycerol. Fifth, CDP-diacylglycerol--glycerol-3-phosphate 3-phosphatidyltransferase synthesizes phosphatidylglycerophosphate (PGP). Sixth, phosphatidylglycerophosphatase and protein-tyrosine phosphatase dephosphorylates PGP to form phosphatidylglycerol (PG). Last, cardiolipin synthase catalyzes the synthesis of cardiolipin by transferring a phosphatidyl group from a second CDP-diacylglycerol to PG. It requires a divalent metal cation cofactor.

References:
PMID 3027100, PMID 3755721, PMID 3015943, PMID 1721057, PMID 16682971, PMID 16141072